One subsystem of AGORA2 Enterococcus faecalis T1, a genome-scale metabolic model of Enterococcus faecalis T1, version 2.01: 19 reactions and 12 genes.

reaction | equation | compartment | EC | gene rule | PMID
(S)-2-methylbutanoyl-CoA:enzyme N6-(dihydrolipoyl)lysine S-(2-methylbutanoyl)transferase | 2-methylbutanoyl-CoA(4-) + dihydrolipoamide <-> S-(2-Methylbutanoyl)-dihydrolipoamide + CoA | cytosol | 2.3.1.168 | EFAG_RS16540 | -
3-methylbutanoyl-CoA:enzyme N6-(dihydrolipoyl)lysine | dihydrolipoamide + Isovaleryl-CoA <-> S-(2-Methylbutanoyl)-dihydrolipoamide + CoA | cytosol | 2.3.1.168 | EFAG_RS16540 | -
LPAMMBT2 | 2-Methyl-1-hydroxybutyl-TPP + lipoamide <-> S-(2-Methylbutanoyl)-dihydrolipoamide + Thiamine diphosphate | cytosol | 1.2.4.4 | EFAG_RS16530 and EFAG_RS16535 | -
Branched-chain alpha-keto acid dehydrogenase, E1 component, beta subunit (EC 1.2.4.4) | 3-methyl-2-oxobutanoate + H+ + Thiamine diphosphate -> 2-Methyl-1-hydroxypropyl-TPP + CO2 | cytosol | 1.2.4.4 | EFAG_RS16530 and EFAG_RS16535 | -
LPAMMPT | 2-Methyl-1-hydroxypropyl-TPP + lipoamide <-> S-(2-Methylpropanoyl)-dihydrolipoamide + Thiamine diphosphate | cytosol | 1.2.4.4 | EFAG_RS16535 and EFAG_RS16530 | -
2-methylpropanoyl-coa[c]:enzyme N6-(dihydrolipoyl)lysine | dihydrolipoamide + isobutyryl-CoA(4-) <-> S-(2-Methylpropanoyl)-dihydrolipoamide + CoA | cytosol | 2.3.1.168 | EFAG_RS16540 | -
3 methyl 2 oxopentanoate decarboxylase | 3-methyl-2-oxopentanoate + H+ + Thiamine diphosphate -> 2-Methyl-1-hydroxybutyl-TPP + CO2 | cytosol | 1.2.4.4 | EFAG_RS16535 and EFAG_RS16530 | -
4-methyl-2-oxopentanoate decarboxylase | 4-methyl-2-oxopentanoate + H+ + Thiamine diphosphate -> 3-Methyl-1-hydroxybutyl-TPP + CO2 | cytosol | 1.2.4.4 | EFAG_RS16535 and EFAG_RS16530 | -
LPAMMBT | 3-Methyl-1-hydroxybutyl-TPP + lipoamide <-> S-(3-Methylbutanoyl)-dihydrolipoamide + Thiamine diphosphate | cytosol | 1.2.4.4 | EFAG_RS16530 and EFAG_RS16535 | -
pyruvatethiamin diphosphate acetaldehydetransferase | H+ + Pyruvate + Thiamine diphosphate -> CO2 + Hydroxy ethyl Thiamin diphosphate | cytosol | 2.2.1.6 | EFAG_RS18400 or (EFAG_RS17695 and EFAG_RS17690) or WP_002357923.1 | -
Lipoamide synthase | S-Acetyldihydrolipoamide + Thiamine diphosphate -> Hydroxy ethyl Thiamin diphosphate + lipoamide | cytosol | 1.2.4.1 | EFAG_RS17695 and EFAG_RS17690 | -
acetolactate synthase | H+ + 2 Pyruvate -> (S)-2-Acetolactate + CO2 | cytosol | 2.2.1.6 | WP_002357923.1 | -
(2S)-alpha-Leucine 2,3-aminomutase | L-leucine <-> (3R)-beta-Leucine | cytosol | - | WP_002363007.1 or EFAG_RS08080 | -
Isoleucine Transaminase | 2-Oxoglutarate + L-isoleucine <-> 3-methyl-2-oxopentanoate + L-glutamate | cytosol | 2.6.1.42 | 565636.4.1577_18.peg | -
Leucine Transaminase | 2-Oxoglutarate + L-leucine <-> 4-methyl-2-oxopentanoate + L-glutamate | cytosol | 2.6.1.42, 2.6.1.6, 2.6.1.67 | 565636.4.1577_18.peg | -
Valine Transaminase | 2-Oxoglutarate + L-valine <-> 3-methyl-2-oxobutanoate + L-glutamate | cytosol | 2.6.1.42, 2.6.1.6 | 565636.4.1577_18.peg | -
(2R,3S)-2-methylmalyl-CoA hydro-lyase (2-methylfumaryl-CoA-forming) | L-erythro-3-Methylmalyl-CoA <-> H2O + H+ + Mesaconyl-CoA | cytosol | - | WP_002357164.1 | -
methylmalonate-semialdehyde dehydrogenase | 2-methyl-3-oxopropanoate + CoA + NAD+ -> CO2 + NADH + Propanoyl-CoA | cytosol | 1.2.1.27 | EFAG_RS13915 | -
methylmalonate-semialdehyde dehydrogenase (malonic semialdehyde) | CoA + 3-oxopropanoate + NAD+ -> Acetyl-CoA + CO2 + NADH | cytosol | 1.2.1.27 | EFAG_RS13915 | -

Genes: EFAG_RS16540, EFAG_RS16530, EFAG_RS16535, WP_002357923.1, EFAG_RS18400, EFAG_RS17695, EFAG_RS17690, WP_002363007.1, EFAG_RS08080, 565636.4.1577_18.peg, WP_002357164.1, EFAG_RS13915

Subsystem: Valine, leucine, and isoleucine metabolism